A KEGG organism pathway
Organism: Blochmannia endosymbiont of Polyrhachis (Hedomyrma) turneri 675 (Prokaryotes > Bacteria > Enterobacteria > Blochmanniella)
The steps and any description are KEGG's general ones. This genome's genes are matched to them by orthology.

## Reactions
Phenol => 4-Hydroxybenzoate. 4-Hydroxybenzoate <=> Phenol + CO2 (R01238, EC 4.1.1.61). Catalysed by flavin prenyltransferase: ubiX (BTURN675_366).

Name of this pathway: Degradation of aromatic compounds - Blochmannia endosymbiont of Polyrhachis (Hedomyrma) turneri 675
KEGG pathway bed01220
Class: Pathway map

Microorganisms are known to be capable of degrading diverse chemical substances including man-made chemicals in the environment that are mostly aromatic compounds. This diagram illustrates combination patterns of reaction modules for biodegradation of aromatic compounds, consisting of three main types of ring dihydroxylation modules, followed by meta- or ortho-cleavage modules, together with an optional preprocessing module for converting methyl group to carboxyl group on the aromatic ring.
